Published model iYO844: 2PG transport
Organism: an organism that the file does not name
1 reaction.
The model file names no subsystems; reactions are grouped by the subsystem or pathway that their identifiers have in BiGG, VMH, KEGG or MetaCyc, so a group may be only a fragment of its pathway.

1. D-Glycerate 2-phosphate transport in/out via proton symport
   2pg [extracellular] + h [extracellular] <-> 2pg [cytoplasm] + h [cytoplasm]